One subsystem of Recon4_BRCA (SysBioChalmers/EnzymeConstrained_humanModels), a genome-scale metabolic model of Homo sapiens: 29 reactions and 1 gene.

1. HMR_2227, EC 2.3.1.85
   [ACP] + propanoyl-CoA -> CoA + propanoyl-[ACP]  (cytosol)
   Genes: FASN

2. HMR_2228, EC 2.3.1.85
   malonyl-[ACP] + propanoyl-[ACP] -> [ACP] + 3-oxopentanoyl-[ACP] + CO2  (cytosol)
   Genes: FASN

3. HMR_2229, EC 2.3.1.85
   3-oxopentanoyl-[ACP] + H+ + NADPH -> 3-hydroxypentanoyl-[ACP] + NADP+  (cytosol)
   Genes: FASN

4. HMR_2230, EC 2.3.1.85
   3-hydroxypentanoyl-[ACP] -> (2E)-pentenoyl-[ACP] + H2O  (cytosol)
   Genes: FASN

5. HMR_2231, EC 2.3.1.85
   (2E)-pentenoyl-[ACP] + H+ + NADPH -> NADP+ + pentanoyl-[ACP]  (cytosol)
   Genes: FASN

6. HMR_2232, EC 2.3.1.85
   malonyl-[ACP] + pentanoyl-[ACP] -> [ACP] + 3-oxoheptanoyl-[ACP] + CO2  (cytosol)
   Genes: FASN

7. HMR_2233, EC 2.3.1.85
   3-oxoheptanoyl-[ACP] + H+ + NADPH -> 3-hydroxyheptanoyl-[ACP] + NADP+  (cytosol)
   Genes: FASN

8. HMR_2234, EC 2.3.1.85
   3-hydroxyheptanoyl-[ACP] -> (2E)-heptenoyl-[ACP] + H2O  (cytosol)
   Genes: FASN

9. HMR_2235, EC 2.3.1.85
   (2E)-heptenoyl-[ACP] + H+ + NADPH -> heptanoyl-[ACP] + NADP+  (cytosol)
   Genes: FASN

10. HMR_2236, EC 2.3.1.85
   heptanoyl-[ACP] + malonyl-[ACP] -> [ACP] + 3-oxononanoyl-[ACP] + CO2  (cytosol)
   Genes: FASN

11. HMR_2237, EC 2.3.1.85
   3-oxononanoyl-[ACP] + H+ + NADPH -> 3-hydroxynonanoyl-[ACP] + NADP+  (cytosol)
   Genes: FASN

12. HMR_2238, EC 2.3.1.85
   3-hydroxynonanoyl-[ACP] -> (2E)-nonenoyl-[ACP] + H2O  (cytosol)
   Genes: FASN

13. HMR_2239, EC 2.3.1.85
   (2E)-nonenoyl-[ACP] + H+ + NADPH -> NADP+ + nonanoyl-[ACP]  (cytosol)
   Genes: FASN

14. HMR_2240, EC 2.3.1.85
   malonyl-[ACP] + nonanoyl-[ACP] -> [ACP] + 3-oxoundecanoyl-[ACP] + CO2  (cytosol)
   Genes: FASN

15. HMR_2241, EC 2.3.1.85
   3-oxoundecanoyl-[ACP] + H+ + NADPH -> 3-hydroxyundecanoyl-[ACP] + NADP+  (cytosol)
   Genes: FASN

16. HMR_2242, EC 2.3.1.85
   3-hydroxyundecanoyl-[ACP] -> (2E)-undecenoyl-[ACP] + H2O  (cytosol)
   Genes: FASN

17. HMR_2243, EC 2.3.1.85
   (2E)-undecenoyl-[ACP] + H+ + NADPH -> NADP+ + undecanoyl-[ACP]  (cytosol)
   Genes: FASN

18. HMR_2244, EC 2.3.1.85
   malonyl-[ACP] + undecanoyl-[ACP] -> [ACP] + 3-oxotridecanoyl-[ACP] + CO2  (cytosol)
   Genes: FASN

19. HMR_2245, EC 2.3.1.85
   3-oxotridecanoyl-[ACP] + H+ + NADPH -> 3-hydroxytridecanoyl-[ACP] + NADP+  (cytosol)
   Genes: FASN

20. HMR_2246, EC 2.3.1.85
   3-hydroxytridecanoyl-[ACP] -> (2E)-tridecenoyl-[ACP] + H2O  (cytosol)
   Genes: FASN

21. HMR_2247, EC 2.3.1.85
   (2E)-tridecenoyl-[ACP] + H+ + NADPH -> NADP+ + tridecanoyl-[ACP]  (cytosol)
   Genes: FASN

22. HMR_2249, EC 2.3.1.85
   malonyl-[ACP] + tridecanoyl-[ACP] -> [ACP] + 3-oxopentadecanoyl-[ACP] + CO2  (cytosol)
   Genes: FASN

23. HMR_2250, EC 2.3.1.85
   3-oxopentadecanoyl-[ACP] + H+ + NADPH -> 3-hydroxypentadecanoyl-[ACP] + NADP+  (cytosol)
   Genes: FASN

24. HMR_2251, EC 2.3.1.85
   3-hydroxypentadecanoyl-[ACP] -> (2E)-pentadecenoyl-[ACP] + H2O  (cytosol)
   Genes: FASN

25. HMR_2252, EC 2.3.1.85
   (2E)-pentadecenoyl-[ACP] + H+ + NADPH -> NADP+ + pentadecanoyl-[ACP]  (cytosol)
   Genes: FASN

26. HMR_2254, EC 2.3.1.85
   malonyl-[ACP] + pentadecanoyl-[ACP] -> [ACP] + 3-oxoheptadecanoyl-[ACP] + CO2  (cytosol)
   Genes: FASN

27. HMR_2255, EC 2.3.1.85
   3-oxoheptadecanoyl-[ACP] + H+ + NADPH -> 3-hydroxyheptadecanoyl-[ACP] + NADP+  (cytosol)
   Genes: FASN

28. HMR_2256, EC 2.3.1.85
   3-hydroxyheptadecanoyl-[ACP] -> (2E)-heptadecenoyl-[ACP] + H2O  (cytosol)
   Genes: FASN

29. HMR_2257, EC 2.3.1.85
   (2E)-heptadecenoyl-[ACP] + H+ + NADPH -> heptadecanoyl-[ACP] + NADP+  (cytosol)
   Genes: FASN

Subsystem: Fatty acid biosynthesis (odd-chain)